Cardiolipin Biosynthesis CL(a-13:0/i-20:0/a-25:0/a-15:0) (SMP0047928, PW048834)

Organism: Homo sapiens
Category: Disease

Reactions and transport
1. NADH + Dihydroxyacetone phosphate + Hydrogen Ion => NAD + Glycerol 3-phosphate; catalysed by Glycerol-3-phosphate dehydrogenase [NAD(+)], cytoplasmic (GPD1)
2. Anteisotridecanoyl-CoA + Glycerol 3-phosphate => Coenzyme A + LPA(a-13:0/0:0); catalysed by Glycerol-3-phosphate acyltransferase 1, mitochondrial (GPAM)
3. LPA(a-13:0/0:0) + Isoeicosanoyl-CoA => Coenzyme A + PA(a-13:0/i-20:0); catalysed by 1-acyl-sn-glycerol-3-phosphate acyltransferase epsilon (AGPAT5)
4. Cytidine triphosphate + PA(a-13:0/i-20:0) => CDP-DG(a-13:0/i-20:0) + Pyrophosphate; catalysed by Phosphatidate cytidylyltransferase 2 (CDS2); EC 2.7.7.41
5. CDP-DG(a-13:0/i-20:0) + Glycerol 3-phosphate => Cytidine monophosphate + PGP(a-13:0/i-20:0); catalysed by CDP-diacylglycerol--glycerol-3-phosphate 3-phosphatidyltransferase, mitochondrial (PGS1); EC 2.7.8.5
6. Water + PGP(a-13:0/i-20:0) => PG(a-13:0/i-20:0) + Phosphate; catalysed by Phosphatidylglycerophosphatase and protein-tyrosine phosphatase 1 (PTPMT1)
7. PG(a-13:0/i-20:0) + CDP-DG(a-25:0/a-15:0) => Cytidine monophosphate + CL(a-13:0/i-20:0/a-25:0/a-15:0); catalysed by Cardiolipin synthase (CRLS1)

Linked pathways
Glycolysis via Dihydroxyacetone phosphate

Proteins
Phosphatidate cytidylyltransferase 2 (CDS2, O95674); Cardiolipin synthase (CRLS1, Q9UJA2); CDP-diacylglycerol--glycerol-3-phosphate 3-phosphatidyltransferase, mitochondrial (PGS1, Q32NB8); Glycerol-3-phosphate acyltransferase 1, mitochondrial (GPAM, Q9HCL2); Glycerol-3-phosphate dehydrogenase [NAD(+)], cytoplasmic (GPD1, P21695); Phosphatidylglycerophosphatase and protein-tyrosine phosphatase 1 (PTPMT1, Q8WUK0); 1-acyl-sn-glycerol-3-phosphate acyltransferase epsilon (AGPAT5, Q9NUQ2)

Metabolites
Anteisotridecanoyl-CoA; CDP-DG(a-13:0/i-20:0); CDP-DG(a-25:0/a-15:0); CL(a-13:0/i-20:0/a-25:0/a-15:0); Coenzyme A; Cytidine monophosphate; Cytidine triphosphate; Dihydroxyacetone phosphate; Glycerol 3-phosphate; Hydrogen Ion; Isoeicosanoyl-CoA; LPA(a-13:0/0:0); NAD; NADH; PA(a-13:0/i-20:0); PG(a-13:0/i-20:0); PGP(a-13:0/i-20:0); Phosphate; Pyrophosphate; Water

Description
Cardiolipin (CL) is an important component of the inner mitochondrial membrane where it constitutes about 20% of the total lipid composition. It is essential for the optimal function of numerous enzymes that are involved in mitochondrial energy metabolism. (Wikipedia) Cardiolipin biosynthesis occurs mainly in the mitochondria, but there also exists an alternative synthesis route for CDP-diacylglycerol that takes place in the endoplasmic reticulum. This second route may supplement this pathway. All membrane-localized enzymes are coloured dark green in the image. First, dihydroxyacetone phosphate (or glycerone phosphate) from glycolysis is used by the cytosolic enzyme glycerol-3-phosphate dehydrogenase [NAD(+)] to synthesize sn-glycerol 3-phosphate. Second, the mitochondrial outer membrane enzyme glycerol-3-phosphate acyltransferase esterifies an acyl-group to the sn-1 position of sn-glycerol 3-phosphate to form 1-acyl-sn-glycerol 3-phosphate (lysophosphatidic acid or LPA). Third, the enzyme 1-acyl-sn-glycerol-3-phosphate acyltransferase converts LPA into phosphatidic acid (PA or 1,2-diacyl-sn-glycerol 3-phosphate) by esterifying an acyl-group to the sn-2 position of the glycerol backbone. PA is then transferred to the inner mitochondrial membrane to continue cardiolipin synthesis. Fourth, magnesium-dependent phosphatidate cytidylyltransferase catalyzes the conversion of PA into CDP-diacylglycerol. Fifth, CDP-diacylglycerol--glycerol-3-phosphate 3-phosphatidyltransferase synthesizes phosphatidylglycerophosphate (PGP). Sixth, phosphatidylglycerophosphatase and protein-tyrosine phosphatase dephosphorylates PGP to form phosphatidylglycerol (PG). Last, cardiolipin synthase catalyzes the synthesis of cardiolipin by transferring a phosphatidyl group from a second CDP-diacylglycerol to PG. It requires a divalent metal cation cofactor. Newly synthesized cardiolipins undergo remodeling, a process carried out by the enzyme tafazzin. A mutated tafazzin gene disrupts this post-synthetic remodeling and causes Barth syndrome (BTHS), an X-linked human disease (PMID: 16973164). BTHS patients seem to lack acyl specificity and consequently, many potential cardiolipin species can exist (PMID: 16226238).

References
PMID 16678169, PMID 21173190, PMID 22409430, PMID 18238778, PMID 16460752, PMID 24549054, PMID 7772607, PMID 14702039, PMID 17974005